Citric acid cycle in Fusobacterium sp 4 8
Subsystem of AGORA2 Fusobacterium sp 4 8, a genome-scale metabolic model of Fusobacterium sp 4 8, version 2.01. It holds 13 reactions and 7 genes.

- FADH2 + Ubiquinone-8 <=> FAD + Ubiquinol-8 in the cytosol. succinate dehyrdogenase (EC 1.3.99.1), no gene assigned.
- Citrate <=> Isocitrate in the cytosol. Aconitase (EC 4.2.1.3), no gene assigned.
- Isocitrate + NADP+ => 2-Oxoglutarate + CO2 + NADPH in the cytosol. Isocitrate Dehydrogenase (NADP) (EC 1.1.1.42), no gene assigned.
- Citrate => Acetate + Oxaloacetate in the cytosol. Citrate Lyase (EC 4.1.3.6), encoded by 469607.5.peg.1723 or 469607.5.peg.1722 or 469607.5.peg.1724.
- Acetyl-CoA + H2O + Oxaloacetate => Citrate + CoA + H+ in the cytosol. citrate synthase (EC 2.3.3.1, 2.3.3.16, 2.3.3.3), no gene assigned.
- L-malate + NAD+ <=> H+ + NADH + Oxaloacetate in the cytosol. Malate Dehydrogenase (EC 1.1.1.299, 1.1.1.37), no gene assigned.
- ATP + Oxaloacetate => ADP + CO2 + Phosphoenolpyruvate in the cytosol. phosphoenolpyruvate carboxykinase (EC 4.1.1.49), encoded by 469607.3.1295_20.peg.
- Fumarate + Ubiquinol-8 => Ubiquinone-8 + Succinate in the cytosol. fumarate reductase (EC 1.3.99.1), no gene assigned.
- FAD + Succinate <=> FADH2 + Fumarate in the cytosol. succinate dehydrogenase (EC 1.3.5.2), no gene assigned.
- Fumarate + H2O <=> L-malate in the cytosol. Fumarase (EC 4.2.1.2), no gene assigned.
- L-malate + NAD+ => CO2 + NADH + Pyruvate in the cytosol. malic enzyme (NAD) (EC 1.1.1.38), encoded by 469607.5.peg.813.
- ATP + Bicarbonate + Pyruvate => ADP + H+ + Oxaloacetate + phosphate in the cytosol. pyruvate carboxylase (EC 6.4.1.1), encoded by 469607.5.peg.1720 or 469607.5.peg.487.
- Ubiquinone-8 + Succinate => Fumarate + Ubiquinol-8 in the cytosol. succinate dehydrogenase (irreversible) (EC 1.3.5.2), no gene assigned.